De Novo Triacylglycerol Biosynthesis TG(20:0/i-14:0/i-18:0) (SMP0034151, PW035053)

Organism: Homo sapiens
Category: Metabolic

Description
A triglyceride (TG, triacylglycerol, TAG, or triacylglyceride) is an ester derived from glycerol and three fatty acids. Triglycerides are the main constituents of body fat in humans and other animals, as well as vegetable fat. They are also present in the blood to enable the bidirectional transference of adipose fat and blood glucose from the liver, and are a major component of human skin oils. (Wikipedia) De novo biosynthesis of triglycerides is also known as the phosphatidic acid pathway, and it is mainly associated with the liver and adipose tissue. All membrane-localized enzymes are coloured dark green in the image. First, dihydroxyacetone phosphate (or glycerone phosphate) from glycolysis is used by the cytosolic enzyme glycerol-3-phosphate dehydrogenase [NAD(+)] to synthesize sn-glycerol 3-phosphate. Second, the mitochondrial outer membrane enzyme glycerol-3-phosphate acyltransferase esterifies an acyl-group to the sn-1 position of sn-glycerol 3-phosphate to form 1-acyl-sn-glycerol 3-phosphate (lysophosphatidic acid or LPA). The next three steps are localized to the endoplasmic reticulum membrane. The enzyme 1-acyl-sn-glycerol-3-phosphate acyltransferase converts LPA into phosphatidic acid (1,2-diacyl-sn-glycerol 3-phosphate) by esterifying an acyl-group to the sn-2 position of the glycerol backbone. Next, magnesium-dependent phosphatidate phosphatase catalyzes the conversion of phosphatidic acid into diacylglycerol. Last, the enzyme diacylglycerol O-acyltransferase synthesizes triacylglycerol from diacylglycerol and a fatty acyl-CoA.

Steps
1. NADH + Dihydroxyacetone phosphate + Hydrogen Ion => NAD + Glycerol 3-phosphate; enzyme: Glycerol-3-phosphate dehydrogenase [NAD(+)], cytoplasmic (GPD1)
2. Eicosanoyl-CoA + Glycerol 3-phosphate => Coenzyme A + LPA(20:0/0:0); enzyme: Glycerol-3-phosphate acyltransferase 1, mitochondrial (GPAM)
3. LPA(20:0/0:0) + Isotetradecanoyl-CoA => Coenzyme A + PA(20:0/i-14:0); enzyme: 1-acyl-sn-glycerol-3-phosphate acyltransferase alpha (AGPAT1)
4. Water + PA(20:0/i-14:0) => DG(20:0/i-14:0/0:0) + Phosphate; enzyme: Phosphatidate phosphatase LPIN1 (LPIN1)
5. DG(20:0/i-14:0/0:0) + Isooctadecanoyl-CoA => Coenzyme A + TG(20:0/i-14:0/i-18:0); enzyme: Diacylglycerol O-acyltransferase 1 (DGAT1)

Linked pathways
Glycolysis via Dihydroxyacetone phosphate

Proteins
Glycerol-3-phosphate acyltransferase 1, mitochondrial (GPAM, Q9HCL2); Glycerol-3-phosphate dehydrogenase [NAD(+)], cytoplasmic (GPD1, P21695); 1-acyl-sn-glycerol-3-phosphate acyltransferase alpha (AGPAT1, Q99943); Diacylglycerol O-acyltransferase 1 (DGAT1, O75907); Phosphatidate phosphatase LPIN1 (LPIN1, Q14693)

Metabolites
Coenzyme A; DG(20:0/i-14:0/0:0); Dihydroxyacetone phosphate; Eicosanoyl-CoA; Glycerol 3-phosphate; Hydrogen Ion; Isooctadecanoyl-CoA; Isotetradecanoyl-CoA; LPA(20:0/0:0); NAD; NADH; PA(20:0/i-14:0); Phosphate; TG(20:0/i-14:0/i-18:0); Water

References
PMID 18238778, PMID 21873652, PMID 16214399, PMID 8944226, PMID 24549054, PMID 7772607, PMID 14702039, PMID 17974005